One subsystem of AGORA2 Vibrio cholerae O1 biovar El Tor str N16961, a genome-scale metabolic model of Vibrio cholerae O1 biovar El Tor str N16961, version 2.01: 60 reactions and 37 genes.

reaction | equation | compartment | EC | gene rule | PMID
2,3-Cyclic UMP 3-nucleotidohydrolase | 2,3-cyclic UMP(1-) + H2O -> 3-UMP(2-) + H+ | cytosol | 3.1.4.16 | VC2562 or VC2416 | -
2,3-Cyclic CMP 3-nucleotidohydrolase | 2,3-Cyclic CMP + H2O -> 3-cmp + H+ | cytosol | 3.1.4.16 | VC2416 or VC2562 | -
2,3-Cyclic AMP 3-nucleotidohydrolase | 2,3-Cyclic AMP + H2O -> 3-AMP(2-) + H+ | cytosol | 3.1.4.16 | VC2562 or VC2416 | -
2,3-Cyclic GMP 3-nucleotidohydrolase | 2,3-Cyclic GMP + H2O -> 3-GMP + H+ | cytosol | 3.1.4.16 | VC2416 or VC2562 | -
Adenylate Kinase | AMP + ATP <-> 2 ADP | cytosol | 2.7.4.3 | VC0986 | -
adenylate kinase (Inorganic triphosphate) | AMP + triphosphate(5-) <-> ADP + Diphosphate | cytosol | 2.7.4.3 | VC0986 | -
Adenylate Cyclase | ATP -> 3,5-cyclic AMP(1-) + Diphosphate | cytosol | 4.6.1.1 | (VC0122 or VC2440) or (VC0122 or VC2440) | -
ADPribose Diphosphatase | ADPribose + H2O -> AMP + 2 H+ + alpha-D-Ribose 5-phosphate | cytosol | 3.6.1.13 | VC2435 or VCA0764 | -
Ap4A hydrolase | P(1),P(4)-bis(5-adenosyl) tetraphosphate(4-) + H2O -> 2 ADP + 2 H+ | cytosol | 3.6.1.41 | VC0441 | -
3, 5-Bisphosphate Nucleotidase | H2O + adenosine 3,5-bismonophosphate(4-) -> AMP + phosphate | cytosol | 3.1.3.7, 3.1.3.97 | VC2722 | -
ATPcytidine 5-Phosphotransferase | ATP + Cytidine -> ADP + CMP + H+ | cytosol | 2.7.1.213, 2.7.1.48 | VC1038 | -
cytidine kinase (GTP) | Cytidine + GTP -> CMP + GDP + H+ | cytosol | 2.7.1.213, 2.7.1.48 | VC1038 | -
Cytidylate Kinase (CMP) | ATP + CMP <-> ADP + CDP | cytosol | 2.7.4.14, 2.7.4.25 | VC1916 | -
Nucleoside-Diphosphate Kinase (ATP:CDP) | ATP + CDP <-> ADP + CTP | cytosol | 2.7.4.6 | VC0756 | -
ribonucleoside-triphosphate reductase (CTP) | CTP + Reduced thioredoxin -> dCTP + H2O + Oxidized thioredoxin | cytosol | 1.17.4.2 | VCA0511 | -
Nucleoside-Diphosphate Kinase (ATP:dCDP) | ATP + dCDP <-> ADP + dCTP | cytosol | 2.7.4.6 | VC0756 | -
Ribonucleoside-Diphosphate Reductase (CDP) | CDP + Reduced thioredoxin -> dCDP + H2O + Oxidized thioredoxin | cytosol | 1.17.4.1 | VC1255 or VC1256 | -
Cytidylate Kinase (dCMP) | ATP + dCMP <-> ADP + dCDP | cytosol | 2.7.4.13, 2.7.4.14, 2.7.4.25 | VC1916 | -
Deoxyguanylate Kinase (dGMP:ATP) | ATP + dGMP <-> ADP + dGDP | cytosol | 2.7.4.12, 2.7.4.13, 2.7.4.8 | VC2708 | -
Nucleoside-Diphosphate Kinase (ATP:dGDP) | ATP + dGDP <-> ADP + dGTP | cytosol | 2.7.4.6 | VC0756 | -
Deoxyuridine Kinase (ATP:Deoxyuridine) | ATP + Deoxyuridine -> ADP + dUMP + H+ | cytosol | 2.7.1.145, 2.7.1.21 | VC1167 | -
Thymidylate Synthase | dUMP + 5,10-Methylenetetrahydrofolate -> 7,8-Dihydrofolate + dTMP | cytosol | 2.1.1.45 | VC0675 | -
DTMP Kinase | ATP + dTMP -> ADP + dTDP | cytosol | 2.7.4.12, 2.7.4.13, 2.7.4.9 | VC0383 or VC2016 | -
Nucleoside-Diphosphate Kinase (ATP:dTDP) | ATP + dTDP <-> ADP + dTTP | cytosol | 2.7.4.6 | VC0756 | -
Deoxyuridine Phosphorylase | Deoxyuridine + phosphate <-> 2-Deoxy-D-ribose 1-phosphate + uracil | cytosol | 2.4.2.1, 2.4.2.2, 2.4.2.3, 2.4.2.4 | VC2347 or VCA0053 | -
guanosine-5-triphosphate,3-diphosphate diphosphatase | Guanosine 3-diphosphate 5-triphosphate + H2O -> H+ + phosphate + Guanosine 3,5-bis(diphosphate) | cytosol | 3.6.1.40 | VC0304 | -
guanosine-3,5-bis(diphosphate) 3-diphosphatase | H2O + Guanosine 3,5-bis(diphosphate) -> GDP + Diphosphate | cytosol | 3.1.7.2 | VC2710 or VC2451 | -
Nucleoside-Diphosphate Kinase (ATP:GDP) | ATP + GDP <-> ADP + GTP | cytosol | 2.7.4.6 | VC0756 | -
Nucleoside-Diphosphate Kinase (ATP:UDP) | ATP + UDP <-> ADP + UTP | cytosol | 2.7.4.6 | VC0756 | -
CTP Synthase (NH3) | ATP + Ammonium + UTP -> ADP + CTP + 2 H+ + phosphate | cytosol | 6.3.4.2 | VC2448 | -
UTPcytidine 5-phosphotransferase | Cytidine + UTP -> CMP + H+ + UDP | cytosol | 2.7.1.48 | VC1038 | -
ribonucleoside-triphosphate reductase (UTP) | Reduced thioredoxin + UTP -> dUTP + H2O + Oxidized thioredoxin | cytosol | 1.17.4.2 | VCA0511 | -
Nucleoside-Diphosphate Kinase (ATP:dUDP) | ATP + dUDP <-> ADP + dUTP | cytosol | 2.7.4.6 | VC0756 | -
5-Nucleotidase (dAMP) | dAMP(2-) + H2O -> 2-deoxyadenosine + phosphate | cytosol | 3.1.3.5, 3.1.3.89 | VCA0545 or VC2416 or VC2174 | -
Deoxyadenosine Deaminase | 2-deoxyadenosine + H2O + H+ -> Deoxyinosine + Ammonium | cytosol | 3.5.4.4 | VC2751 | -
5-Nucleotidase (AMP) | AMP + H2O -> Adenosine + phosphate | cytosol | 3.1.3.5 | VC2174 or VCA0545 or VC2416 | -
Purine-Nucleoside Phosphorylase (Adenosine) | Adenosine + phosphate <-> Adenine + alpha-D-Ribose 1-phosphate | cytosol | 2.4.2.1 | VCA0053 or VC2347 | -
Purine-Nucleoside Phosphorylase (Xanthosine) | phosphate + xanthosine <-> alpha-D-Ribose 1-phosphate + Xanthine | cytosol | 2.4.2.-, 2.4.2.1 | VC2347 or VCA0053 | -
5-Nucleotidase (dGMP) | dGMP + H2O -> Deoxyguanosine + phosphate | cytosol | 3.1.3.5, 3.1.3.89 | VCA0545 or VC2416 or VC2174 | -
Ribonucleoside-Diphosphate Reductase (ADP) | ADP + Reduced thioredoxin -> dADP + H2O + Oxidized thioredoxin | cytosol | 1.17.4.1 | VC1255 or VC1256 | -
guanylate kinase (GMPdATP) | dATP + GMP <-> dADP + GDP | cytosol | 2.7.4.8 | VC2708 | -
Nucleoside-Diphosphate Kinase (ATP:dADP) | ATP + dADP <-> ADP + dATP | cytosol | 2.7.4.6 | VC0756 | -
ATP:AMP Phosphotransferase Ec:2.7.4.11 | ATP + dAMP(2-) <-> ADP + dADP | cytosol | 2.7.4.11 | VC0986 | -
Ribonucleoside-Diphosphate Reductase (GDP) | GDP + Reduced thioredoxin -> dGDP + H2O + Oxidized thioredoxin | cytosol | 1.17.4.1 | VC1255 or VC1256 | -
Ribonucleoside-Diphosphate Reductase (UDP) | Reduced thioredoxin + UDP -> dUDP + H2O + Oxidized thioredoxin | cytosol | 1.17.4.1 | VC1255 or VC1256 | -
ribonucleoside-triphosphate reductase (ATP) | ATP + Reduced thioredoxin -> dATP + H2O + Oxidized thioredoxin | cytosol | 1.17.4.2 | VCA0511 | -
ribonucleoside-triphosphate reductase (GTP) | GTP + Reduced thioredoxin -> dGTP + H2O + Oxidized thioredoxin | cytosol | 1.17.4.2 | VCA0511 | -
Sulfate Adenylyltransferase | ATP + H+ + sulfate -> 5-adenylyl sulfate(2-) + Diphosphate | cytosol | 2.7.7.4 | VC2560 or VC2559 | -
Adenylyl-Sulfate Kinase | 5-adenylyl sulfate(2-) + ATP -> ADP + H+ + Phosphoadenosine phosphosulfate | cytosol | 2.7.1.25 | VC2558 | -
Thymidine Kinase (ATP:Thymidine) | ATP + Thymidine -> ADP + dTMP + H+ | cytosol | 2.7.1.145, 2.7.1.21 | VC1167 | -
uridylate kinase (UMP) | ATP + UMP -> ADP + UDP | cytosol | 2.7.4.22 | - | -
Adenylosuccinate Synthase | L-aspartate + GTP + IMP -> N6-(1,2-Dicarboxyethyl)-AMP + GDP + 2 H+ + phosphate | cytosol | 6.3.4.4 | VC2602 | -
ITPcytidine 5-phosphotransferase | Cytidine + ITP(3-) -> CMP + H+ + IDP(3-) | cytosol | 2.7.4.14 | VC1916 | -
Nucleoside-Diphosphate Kinase (ATP:IDP) | ATP + IDP(3-) <-> ADP + ITP(3-) | cytosol | 2.7.4.6 | VC0756 | -
Guanylate Kinase (GMP:ATP) | ATP + GMP <-> ADP + GDP | cytosol | 2.7.4.8 | VC2708 | -
GMP Reductase | GMP + 2 H+ + NADPH -> IMP + NADP+ + Ammonium | cytosol | 1.7.1.7 | VCA0197 | -
IMP Dehydrogenase | H2O + IMP + NAD+ -> H+ + NADH + Xanthosine 5-phosphate | cytosol | 1.1.1.205 | VC0767 | -
5-Nucleotidase (XMP) | H2O + Xanthosine 5-phosphate -> phosphate + xanthosine | cytosol | 3.1.3.5 | VCA0545 or VC2416 or VC2174 | -
guanosine kinase | ATP + Guanosine -> ADP + GMP + H+ | cytosol | 2.7.1.73 | VCA0801 or VC1129 | -
5-Nucleotidase (GMP) | GMP + H2O -> Guanosine + phosphate | cytosol | 3.1.3.5 | VC2174 or VC2416 or VCA0545 | -

Genes: VC2562, VC2416, VC0986, VC0122, VC2440, VC2435, VCA0764, VC2558, VC2602, VC0441, VC2722, VC2448, VC1038, VC1916, VC2751, VC2708, VC0383, VC2016, VC1167, VC2347, VCA0053, VCA0197, VCA0801, VC1129, VC0304, VC0767, VC0756, VCA0545, VC2174, VC2710, VC2451, VC1255, VC1256, VCA0511, VC2560, VC2559, VC0675

Subsystem: Nucleotide interconversion